# Porphyrin metabolism - Cupriavidus necator NH9
KEGG pathway cuh00860
Organism: Cupriavidus necator NH9 (Prokaryotes > Bacteria > Betaproteobacteria > Cupriavidus)
The steps and any description are KEGG's general ones. This genome's genes are matched to them by orthology.
Class: Metabolism > Metabolism of cofactors and vitamins

Heme biosynthesis, plants and bacteria, glutamate => heme (module M00121, complete in this genome):
Step 1: L-Glutamate => L-Glutamyl-tRNA(Glu). tRNA(Glu) + L-Glutamate + ATP <=> L-Glutamyl-tRNA(Glu) + Diphosphate + AMP (R05578, EC 6.1.1.17). Catalysed by glutamyl-tRNA synthetase: BJN34_12280.
Step 2: L-Glutamyl-tRNA(Glu) => (S)-4-Amino-5-oxopentanoate. L-Glutamyl-tRNA(Glu) + NADPH + H+ <=> (S)-4-Amino-5-oxopentanoate + tRNA(Glu) + NADP+ (R04109, EC 1.2.1.70). Catalysed by glutamyl-tRNA reductase: BJN34_17880.
Step 3: (S)-4-Amino-5-oxopentanoate => 5-Aminolevulinate. 5-Aminolevulinate <=> (S)-4-Amino-5-oxopentanoate (R02272, EC 5.4.3.8). Catalysed by glutamate-1-semialdehyde 2,1-aminomutase: BJN34_04160.
Step 4: 5-Aminolevulinate => Porphobilinogen. 2 5-Aminolevulinate <=> Porphobilinogen + 2 H2O (R00036, EC 4.2.1.24). Catalysed by porphobilinogen synthase: BJN34_18495.
Step 5: Porphobilinogen => Hydroxymethylbilane. 4 Porphobilinogen + H2O <=> Hydroxymethylbilane + 4 Ammonia (R00084, EC 2.5.1.61). Catalysed by hydroxymethylbilane synthase: BJN34_15630.
Step 6: Hydroxymethylbilane => Uroporphyrinogen III. Hydroxymethylbilane <=> Uroporphyrinogen III + H2O (R03165, EC 4.2.1.75). Catalysed by uroporphyrinogen III methyltransferase / synthase: BJN34_15625.
Step 7: Uroporphyrinogen III => Coproporphyrinogen III. Uroporphyrinogen III <=> Coproporphyrinogen III + 4 CO2 (R03197, EC 4.1.1.37). Catalysed by uroporphyrinogen decarboxylase: BJN34_19390.
Step 8: Coproporphyrinogen III => Protoporphyrinogen IX. Coproporphyrinogen III + Oxygen <=> Protoporphyrinogen IX + 2 CO2 + 2 H2O (R03220, EC 1.3.3.3). Catalysed by coproporphyrinogen III oxidase: BJN34_04855. Alternatively: Coproporphyrinogen III + 2 S-Adenosyl-L-methionine <=> Protoporphyrinogen IX + 2 CO2 + 2 L-Methionine + 2 5'-Deoxyadenosine (R06895, EC 1.3.98.3). Catalysed by oxygen-independent coproporphyrinogen III oxidase: BJN34_19300.
Step 9: Protoporphyrinogen IX => Protoporphyrin. Protoporphyrinogen IX + 3 Acceptor <=> Protoporphyrin + 3 Reduced acceptor (R12605, EC 1.3.99.-). Catalysed by protoporphyrinogen IX oxidase: BJN34_16725.
Step 10: Protoporphyrin => Heme. Protoporphyrin + Fe2+ <=> Heme + 2 H+ (R00310, EC 4.98.1.1). Catalysed by protoporphyrin/coproporphyrin ferrochelatase: BJN34_05985.

Cobalamin biosynthesis, cobyrinate a,c-diamide => cobalamin (module M00122, complete in this genome):
Step 1: Cob(II)yrinate a,c diamide => Adenosyl cobyrinate a,c diamide. 2 ATP + 2 Cob(II)yrinate a,c diamide + [Reduced NADPH---hemoprotein reductase] <=> 2 Triphosphate + 2 Adenosyl cobyrinate a,c diamide + [Oxidized NADPH---hemoprotein reductase] (R12184, EC 2.5.1.17). Catalysed by cob(I)alamin adenosyltransferase: BJN34_16505; cob(I)alamin adenosyltransferase: BJN34_15875.
Step 2: Adenosyl cobyrinate a,c diamide => Adenosyl cobyrinate hexaamide. Adenosyl cobyrinate a,c diamide + 4 L-Glutamine + 4 ATP + 4 H2O <=> Adenosyl cobyrinate hexaamide + 4 L-Glutamate + 4 Orthophosphate + 4 ADP (R05225, EC 6.3.5.10). Catalysed by adenosylcobyric acid synthase: BJN34_15835.
Step 3: Adenosyl cobyrinate hexaamide => Adenosyl cobinamide. ATP + Adenosyl cobyrinate hexaamide + (R)-1-Aminopropan-2-ol <=> ADP + Orthophosphate + Adenosyl cobinamide (R07302, EC 6.3.1.10). Catalysed by cobalamin biosynthesis protein CobC: BJN34_15850; adenosylcobinamide-phosphate synthase: BJN34_14625, BJN34_15845.
Step 4: Adenosyl cobinamide => Adenosyl cobinamide phosphate. Adenosyl cobinamide + ATP <=> Adenosyl cobinamide phosphate + ADP (R05221, EC 2.7.1.156). Catalysed by adenosylcobinamide kinase / adenosylcobinamide-phosphate guanylyltransferase: BJN34_15840. Alternatively: Adenosyl cobinamide + GTP <=> Adenosyl cobinamide phosphate + GDP (R06558, EC 2.7.1.156). Catalysed by adenosylcobinamide kinase / adenosylcobinamide-phosphate guanylyltransferase: BJN34_15840.
- Alternative to steps 3-4: Adenosyl cobyrinate hexaamide => Adenosyl cobinamide phosphate. Adenosyl cobyrinate hexaamide + D-1-Aminopropan-2-ol O-phosphate + ATP <=> Adenosyl cobinamide phosphate + ADP + Orthophosphate (R06529, EC 6.3.1.10). Catalysed by cobalamin biosynthesis protein CobC: BJN34_15850; adenosylcobinamide-phosphate synthase: BJN34_14625, BJN34_15845.
Step 5: Adenosyl cobinamide phosphate => Adenosine-GDP-cobinamide. Adenosyl cobinamide phosphate + GTP <=> Adenosine-GDP-cobinamide + Diphosphate (R05222, EC 2.7.7.62). Catalysed by adenosylcobinamide kinase / adenosylcobinamide-phosphate guanylyltransferase: BJN34_15840.
Step 6: New starting compound: Dimethylbenzimidazole => N1-(5-Phospho-alpha-D-ribosyl)-5,6-dimethylbenzimidazole. Nicotinate D-ribonucleotide + Dimethylbenzimidazole <=> Nicotinate + N1-(5-Phospho-alpha-D-ribosyl)-5,6-dimethylbenzimidazole + H+ (R04148, EC 2.4.2.21). Catalysed by nicotinate-nucleotide--dimethylbenzimidazole phosphoribosyltransferase: BJN34_15870.
Step 7: N1-(5-Phospho-alpha-D-ribosyl)-5,6-dimethylbenzimidazole => alpha-Ribazole. N1-(5-Phospho-alpha-D-ribosyl)-5,6-dimethylbenzimidazole + H2O <=> alpha-Ribazole + Orthophosphate (R04594, EC 3.1.3.73). Catalysed by alpha-ribazole phosphatase: BJN34_15860.
Step 8: Adenosine-GDP-cobinamide + alpha-Ribazole => Cobamide coenzyme. Cobamide coenzyme + GMP <=> Adenosine-GDP-cobinamide + alpha-Ribazole (R05223, EC 2.7.8.26). Catalysed by adenosylcobinamide-GDP ribazoletransferase: BJN34_15865.

Further reactions:
- Uroporphyrinogen III => Precorrin 2. 2 S-Adenosyl-L-methionine + Uroporphyrinogen III <=> 2 S-Adenosyl-L-homocysteine + Precorrin 2 (R03194, EC 2.1.1.107). Catalysed by uroporphyrin-III C-methyltransferase: BJN34_16005; uroporphyrinogen III methyltransferase / synthase: BJN34_15625.
- Sirohydrochlorin => Cobalt-sirohydrochlorin. Sirohydrochlorin + Cobalt ion <=> Cobalt-sirohydrochlorin + 2 H+ (R05807, EC 4.99.1.3). Catalysed by sirohydrochlorin cobaltochelatase: BJN34_16000.
- Hydrogenobyrinate a,c diamide => Cob(II)yrinate a,c diamide. Hydrogenobyrinate a,c diamide + Cobalt ion + ATP + H2O <=> Cob(II)yrinate a,c diamide + Orthophosphate + ADP + H+ (R05227, EC 6.6.1.2). Catalysed by cobaltochelatase CobS: BJN34_31980; cobaltochelatase CobT: BJN34_31975.
- Coproporphyrin III => Fe-coproporphyrin III. Fe-coproporphyrin III + 2 H+ <=> Coproporphyrin III + Fe2+ (R11329, EC 4.99.1.9). Catalysed by protoporphyrin/coproporphyrin ferrochelatase: BJN34_05985.
- Cob(I)yrinate a,c diamide => Adenosyl cobyrinate a,c diamide. Cob(I)yrinate a,c diamide + ATP <=> Adenosyl cobyrinate a,c diamide + Triphosphate (R05220, EC 2.5.1.17). Catalysed by cob(I)alamin adenosyltransferase: BJN34_16505; cob(I)alamin adenosyltransferase: BJN34_15875.
- Uroporphyrinogen I => Coproporphyrinogen I. Uroporphyrinogen I <=> Coproporphyrinogen I + 4 CO2 (R04972, EC 4.1.1.37). Catalysed by uroporphyrinogen decarboxylase: BJN34_19390.
- Fe2+ => Fe3+. Oxygen + 4 Fe2+ + 4 H+ <=> 4 Fe3+ + 2 H2O (R00078, EC 1.16.3.1). Catalysed by bacterioferritin: BJN34_01605, BJN34_02100, BJN34_11070, BJN34_11425.
- Heme => Heme O. Heme + H2O + trans,trans-Farnesyl diphosphate <=> Heme O + Diphosphate (R07411, EC 2.5.1.141). Catalysed by heme o synthase: BJN34_02220.
- Heme O => Heme A. Heme O + H2O + 2 Acceptor <=> Heme A + 2 Reduced acceptor (R07412, EC 1.17.99.9). Catalysed by heme a synthase: BJN34_02215.
- Cob(I)alamin => Cobamide coenzyme. ATP + Cob(I)alamin <=> Triphosphate + Cobamide coenzyme (R01492, EC 2.5.1.17). Catalysed by cob(I)alamin adenosyltransferase: BJN34_16505; cob(I)alamin adenosyltransferase: BJN34_15875.
- Cobinamide => Adenosyl cobinamide. ATP + Cobinamide <=> Triphosphate + Adenosyl cobinamide (R07268, EC 2.5.1.17). Catalysed by cob(I)alamin adenosyltransferase: BJN34_16505; cob(I)alamin adenosyltransferase: BJN34_15875.

Modules complete in this genome:
- Heme biosynthesis, plants and bacteria, glutamate => heme (M00121)
- Cobalamin biosynthesis, cobyrinate a,c-diamide => cobalamin (M00122)
